output_orthofinder_from_HS (PaulineGHG/aucomana), a genome-scale metabolic model of an organism or community that the file does not name: subsystems with one or two reactions (part 4 of 5)

NAD phosphorylation and transhydrogenation
1. NAD(+) kinase (NAD-KIN-RXN)
   NAD+ + ATP → H+ + NADP+ + ADP  (cytosol)
   Genes: SF2674
2. NAD(P) transhydrogenase (TRANS-RXN0-277)
   NADPH [cytosol] + NAD+ [cytosol] + H+ [cytosol] ⇌ NADP+ [cytosol] + NADH [cytosol] + H+ [extracellular]
   Genes: (SF1623) or (SF1624)

mitochondrial NADPH production (yeast)
1. NAD(+) kinase (NAD-KIN-RXN)
   NAD+ + ATP → H+ + NADP+ + ADP  (cytosol)
   Genes: SF2674
2. NADH-quinone oxidoreductase (RXN0-5330)
   a ubiquinone + NADH + H+ → an ubiquinol + NAD+  (cytosol)
   Genes: (SF2362) or (SF2361) or (SF2358) or (SF2359) or (SF2353) or (SF2363) or (SF2352) or (SF2355) or (SF2364) or (SF2357) or (SF2360) or (SF2354) or (SF2356)

NAD phosphorylation and dephosphorylation
1. NAD(+) kinase (NAD-KIN-RXN)
   NAD+ + ATP → H+ + NADP+ + ADP  (cytosol)
   Genes: SF2674
2. NAD(P) transhydrogenase (TRANS-RXN0-277)
   NADPH [cytosol] + NAD+ [cytosol] + H+ [cytosol] ⇌ NADP+ [cytosol] + NADH [cytosol] + H+ [extracellular]
   Genes: (SF1623) or (SF1624)

PWY-8148
1. NAD(+) kinase (NAD-KIN-RXN)
   NAD+ + ATP → H+ + NADP+ + ADP  (cytosol)
   Genes: SF2674

aerobic respiration I (cytochrome c)
1. pyridine nucleotide-disulphide oxidoreductase (NADH-DEHYDROG-A-RXN)
   5 H+ [cytosol] + a ubiquinone [cytosol] + NADH [cytosol] ⇌ 4 H+ [extracellular] + NAD+ [cytosol] + an ubiquinol [cytosol]
   Genes: (SF2361) or (SF2358) or (SF2359) or (SF2353) or (SF2352) or (SF2355) or (SF2364) or (SF2357) or (SF2354) or (SF1113) or (SF2356)
2. fumarate reductase, iron-sulfur protein (SUCCINATE-DEHYDROGENASE-UBIQUINONE-RXN)
   a ubiquinone + succinate → an ubiquinol + fumarate  (cytosol)
   Genes: (SF4311) or (SF0574) or (SF0573) or (SF4312) or (SF0576)

Fe(II) oxidation
1. pyridine nucleotide-disulphide oxidoreductase (NADH-DEHYDROG-A-RXN)
   5 H+ [cytosol] + a ubiquinone [cytosol] + NADH [cytosol] ⇌ 4 H+ [extracellular] + NAD+ [cytosol] + an ubiquinol [cytosol]
   Genes: (SF2361) or (SF2358) or (SF2359) or (SF2353) or (SF2352) or (SF2355) or (SF2364) or (SF2357) or (SF2354) or (SF1113) or (SF2356)

NADH to cytochrome bd oxidase electron transfer I
1. pyridine nucleotide-disulphide oxidoreductase (NADH-DEHYDROG-A-RXN)
   5 H+ [cytosol] + a ubiquinone [cytosol] + NADH [cytosol] ⇌ 4 H+ [extracellular] + NAD+ [cytosol] + an ubiquinol [cytosol]
   Genes: (SF2361) or (SF2358) or (SF2359) or (SF2353) or (SF2352) or (SF2355) or (SF2364) or (SF2357) or (SF2354) or (SF1113) or (SF2356)
2. cytochrome d ubiquinol oxidase (RXN0-5266)
   2 an ubiquinol [cytosol] + dioxygen [cytosol] + 4 H+ [cytosol] → 2 a ubiquinone [cytosol] + 4 H+ [extracellular] + 2 H2O [cytosol]
   Genes: (SF0564) or (SF0981) or (SF0563) or (SF0980)

NADH to cytochrome bo oxidase electron transfer I
1. pyridine nucleotide-disulphide oxidoreductase (NADH-DEHYDROG-A-RXN)
   5 H+ [cytosol] + a ubiquinone [cytosol] + NADH [cytosol] ⇌ 4 H+ [extracellular] + NAD+ [cytosol] + an ubiquinol [cytosol]
   Genes: (SF2361) or (SF2358) or (SF2359) or (SF2353) or (SF2352) or (SF2355) or (SF2364) or (SF2357) or (SF2354) or (SF1113) or (SF2356)

NAD salvage pathway III (to nicotinamide riboside)
1. NADH pyrophosphatase (NADPYROPHOSPHAT-RXN)
   NAD+ + H2O → AMP + β-nicotinamide D-ribonucleotide + 2 H+  (cytosol)
   Genes: SF4068
2. UDP-sugar hydrolase/5'-nucleotidase (RXN-5841)
   β-nicotinamide D-ribonucleotide + H2O → 1-(β-D ribofuranosyl)nicotinamide + phosphate  (cytosol)
   Genes: (SF2767) or (SF0425) or (SF4405) or (SF2367)

NAD biosynthesis from 2-amino-3-carboxymuconate semialdehyde
1. nicotinate-nucleotide diphosphorylase (carboxylating) (QUINOPRIBOTRANS-RXN)
   5-phospho-α-D-ribose 1-diphosphate + quinolinate + 2 H+ → CO2 + β-nicotinate D-ribonucleotide + diphosphate  (cytosol)
   Genes: SF0106
2. nicotinate (nicotinamide) nucleotide adenylyltransferase (NICONUCADENYLYLTRAN-RXN)
   ATP + H+ + β-nicotinate D-ribonucleotide → nicotinate adenine dinucleotide + diphosphate  (cytosol)
   Genes: SF0642

aldoxime degradation
1. pyrazinamidase/nicotinamidase (NICOTINAMID-RXN)
   nicotinamide + H2O → ammonium + nicotinate  (cytosol)
   Genes: SF1455

nitrate reduction V (assimilatory)
1. respiratory nitrate reductase (NITRATE-REDUCTASE-NADPH-RXN)
   H+ + nitrate + NADPH → nitrite + NADP+ + H2O  (cytosol)
   Genes: (SF1227) or (SF2290) or (SF1228) or (SF1230)
2. nitrite reductase [NAD(P)H] (RXN0-6377)
   nitrite + 3 NAD(P)H + 5 H+ → ammonium + 3 NAD(P)+ + 2 H2O  (cytosol)
   Genes: (SF3385) or (SF3384)

L-ornithine degradation II (Stickland reaction)
1. ornithine carbamoyltransferase (ORNCARBAMTRANSFER-RXN)
   L-ornithine + carbamoyl phosphate ⇌ H+ + L-citrulline + phosphate  (cytosol)
   Genes: SF4235

PWY-8187
1. ornithine carbamoyltransferase (ORNCARBAMTRANSFER-RXN)
   L-ornithine + carbamoyl phosphate ⇌ H+ + L-citrulline + phosphate  (cytosol)
   Genes: SF4235
2. pyrroline-5-carboxylate reductase (PYRROLINECARBREDUCT-RXN)
   (S)-1-pyrroline-5-carboxylate + NAD(P)H + 2 H+ → L-proline + NAD(P)+  (cytosol)
   Genes: SF0322

L-citrulline degradation
1. carbamate kinase (RXN-14196)
   carbamate + ATP ⇌ carbamoyl phosphate + ADP  (cytosol)
   Genes: (SF0029) or (SF0030) or (SF0452)
2. ornithine carbamoyltransferase (ORNCARBAMTRANSFER-RXN)
   L-ornithine + carbamoyl phosphate ⇌ H+ + L-citrulline + phosphate  (cytosol)
   Genes: SF4235

putrescine biosynthesis III
1. ornithine decarboxylase, constitutive (ORNDECARBOX-RXN)
   H+ + L-ornithine → CO2 + putrescine  (cytosol)
   Genes: SF2962

superpathway of ornithine degradation
1. ornithine decarboxylase, constitutive (ORNDECARBOX-RXN)
   H+ + L-ornithine → CO2 + putrescine  (cytosol)
   Genes: SF2962

methylgallate degradation
1. L-serine ammonia-lyase (RXN-2464)
   2-hydroxy-4-oxobutane-1,2,4-tricarboxylate ⇌ pyruvate + oxaloacetate  (cytosol)
   Genes: SF3152
2. malate dehydrogenase (oxaloacetate-decarboxylating) (OXALODECARB-RXN)
   oxaloacetate + H+ → pyruvate + CO2  (cytosol)
   Genes: (SF2505) or (SF1746)

syringate degradation
1. malate dehydrogenase (oxaloacetate-decarboxylating) (OXALODECARB-RXN)
   oxaloacetate + H+ → pyruvate + CO2  (cytosol)
   Genes: (SF2505) or (SF1746)

protocatechuate degradation I (meta-cleavage pathway)
1. L-serine ammonia-lyase (RXN-2464)
   2-hydroxy-4-oxobutane-1,2,4-tricarboxylate ⇌ pyruvate + oxaloacetate  (cytosol)
   Genes: SF3152
2. malate dehydrogenase (oxaloacetate-decarboxylating) (OXALODECARB-RXN)
   oxaloacetate + H+ → pyruvate + CO2  (cytosol)
   Genes: (SF2505) or (SF1746)

chloramphenicol biosynthesis
1. aminodeoxychorismate synthase, component II (PABASYN-RXN)
   chorismate + L-glutamine ⇌ 4-amino-4-deoxychorismate + L-glutamate  (cytosol)
   Genes: (SF1416) or (SF3379) or (SF3457)

phosphopantothenate biosynthesis II
1. pantothenate kinase (PANTOTHENATE-KIN-RXN)
   (R)-pantothenate + ATP → H+ + (R)-4'-phosphopantothenate + ADP  (cytosol)
   Genes: SF4052

superpathway of coenzyme A biosynthesis III (mammals)
1. pantothenate kinase (PANTOTHENATE-KIN-RXN)
   (R)-pantothenate + ATP → H+ + (R)-4'-phosphopantothenate + ADP  (cytosol)
   Genes: SF4052

Methanobacterium thermoautotrophicum biosynthetic metabolism
1. phosphoenolpyruvate carboxylase (PEPCARBOX-RXN)
   phosphoenolpyruvate + hydrogencarbonate → phosphate + oxaloacetate  (cytosol)
   Genes: SF4033

CO2 fixation into oxaloacetate (anaplerotic)
1. phosphoenolpyruvate carboxylase (PEPCARBOX-RXN)
   phosphoenolpyruvate + hydrogencarbonate → phosphate + oxaloacetate  (cytosol)
   Genes: SF4033
2. carbonic anhydrase (RXN0-5224)
   hydrogencarbonate + H+ ⇌ CO2 + H2O  (cytosol)
   Genes: SF0123

D-sorbitol biosynthesis I
1. glucose-6-phosphate isomerase (PGLUCISOM-RXN)
   D-glucopyranose 6-phosphate ⇌ β-D-fructofuranose 6-phosphate  (cytosol)
   Genes: SF4180

sucrose biosynthesis III
1. glucose-6-phosphate isomerase (PGLUCISOM-RXN)
   D-glucopyranose 6-phosphate ⇌ β-D-fructofuranose 6-phosphate  (cytosol)
   Genes: SF4180

sucrose degradation IV (sucrose phosphorylase)
1. phosphoglucomutase, alpha-D-glucose phosphate-specific (PHOSPHOGLUCMUT-RXN)
   α-D-glucopyranose 1-phosphate ⇌ D-glucopyranose 6-phosphate  (cytosol)
   Genes: SF0605
2. glucose-6-phosphate isomerase (PGLUCISOM-RXN)
   D-glucopyranose 6-phosphate ⇌ β-D-fructofuranose 6-phosphate  (cytosol)
   Genes: SF4180

chitin biosynthesis
1. phosphoglucomutase, alpha-D-glucose phosphate-specific (PHOSPHOGLUCMUT-RXN)
   α-D-glucopyranose 1-phosphate ⇌ D-glucopyranose 6-phosphate  (cytosol)
   Genes: SF0605
2. glucose-6-phosphate isomerase (PGLUCISOM-RXN)
   D-glucopyranose 6-phosphate ⇌ β-D-fructofuranose 6-phosphate  (cytosol)
   Genes: SF4180

L-cysteine biosynthesis IX (Trichomonas vaginalis)
1. phosphoglycerate dehydrogenase (PGLYCDEHYDROG-RXN)
   3-phospho-D-glycerate + NAD+ ⇌ H+ + 3-phosphooxypyruvate + NADH  (cytosol)
   Genes: SF2898
2. leucyl/phenylalanyl-tRNA--protein transferase (PSERTRANSAM-RXN)
   O-phospho-L-serine + 2-oxoglutarate ⇌ L-glutamate + 3-phosphooxypyruvate  (cytosol)
   Genes: (SF0902) or (SF0844)

cardiolipin biosynthesis II
1. CDP-diacylglycerol--glycerol-3-phosphate 3-phosphatidyltransferase (PHOSPHAGLYPSYN-RXN)
   a CDP-diacylglycerol + sn-glycerol 3-phosphate → CMP + 1-(3-sn-phosphatidyl)-sn-glycerol 3-phosphate + H+  (cytosol)
   Genes: SF1955
2. phosphatidylglycerophosphatase B (PGPPHOSPHA-RXN)
   1-(3-sn-phosphatidyl)-sn-glycerol 3-phosphate + H2O → an L-1-phosphatidyl-sn-glycerol + phosphate  (cytosol)
   Genes: (SF0355) or (SF1282)

phosphatidylglycerol biosynthesis II (non-plastidic)
1. CDP-diacylglycerol--glycerol-3-phosphate 3-phosphatidyltransferase (PHOSPHAGLYPSYN-RXN)
   a CDP-diacylglycerol + sn-glycerol 3-phosphate → CMP + 1-(3-sn-phosphatidyl)-sn-glycerol 3-phosphate + H+  (cytosol)
   Genes: SF1955
2. phosphatidylglycerophosphatase B (PGPPHOSPHA-RXN)
   1-(3-sn-phosphatidyl)-sn-glycerol 3-phosphate + H2O → an L-1-phosphatidyl-sn-glycerol + phosphate  (cytosol)
   Genes: (SF0355) or (SF1282)

phosphatidylglycerol biosynthesis I (plastidic)
1. CDP-diacylglycerol--glycerol-3-phosphate 3-phosphatidyltransferase (PHOSPHAGLYPSYN-RXN)
   a CDP-diacylglycerol + sn-glycerol 3-phosphate → CMP + 1-(3-sn-phosphatidyl)-sn-glycerol 3-phosphate + H+  (cytosol)
   Genes: SF1955
2. phosphatidylglycerophosphatase B (PGPPHOSPHA-RXN)
   1-(3-sn-phosphatidyl)-sn-glycerol 3-phosphate + H2O → an L-1-phosphatidyl-sn-glycerol + phosphate  (cytosol)
   Genes: (SF0355) or (SF1282)

cardiolipin biosynthesis III
1. CDP-diacylglycerol--glycerol-3-phosphate 3-phosphatidyltransferase (PHOSPHAGLYPSYN-RXN)
   a CDP-diacylglycerol + sn-glycerol 3-phosphate → CMP + 1-(3-sn-phosphatidyl)-sn-glycerol 3-phosphate + H+  (cytosol)
   Genes: SF1955
2. phosphatidylglycerophosphatase B (PGPPHOSPHA-RXN)
   1-(3-sn-phosphatidyl)-sn-glycerol 3-phosphate + H2O → an L-1-phosphatidyl-sn-glycerol + phosphate  (cytosol)
   Genes: (SF0355) or (SF1282)

cardiolipin biosynthesis I
1. CDP-diacylglycerol--glycerol-3-phosphate 3-phosphatidyltransferase (PHOSPHAGLYPSYN-RXN)
   a CDP-diacylglycerol + sn-glycerol 3-phosphate → CMP + 1-(3-sn-phosphatidyl)-sn-glycerol 3-phosphate + H+  (cytosol)
   Genes: SF1955
2. phosphatidylglycerophosphatase B (PGPPHOSPHA-RXN)
   1-(3-sn-phosphatidyl)-sn-glycerol 3-phosphate + H2O → an L-1-phosphatidyl-sn-glycerol + phosphate  (cytosol)
   Genes: (SF0355) or (SF1282)

sulfoacetaldehyde degradation I
1. phosphate acetyltransferase (PHOSACETYLTRANS-RXN)
   phosphate + acetyl-CoA ⇌ acetyl phosphate + coenzyme A  (cytosol)
   Genes: (SF2373) or (SF2586)

sulfolactate degradation II
1. phosphate acetyltransferase (PHOSACETYLTRANS-RXN)
   phosphate + acetyl-CoA ⇌ acetyl phosphate + coenzyme A  (cytosol)
   Genes: (SF2373) or (SF2586)

phosphatidylethanolamine biosynthesis I
1. CDP-diacylglycerol--serine O-phosphatidyltransferase (PHOSPHASERSYN-RXN)
   a CDP-diacylglycerol + L-serine → CMP + a 3-sn-phosphatidyl-L-serine + H+  (cytosol)
   Genes: SF2647
2. phosphatidylserine decarboxylase (PHOSPHASERDECARB-RXN)
   a 3-sn-phosphatidyl-L-serine + H+ → an L-1-phosphatidylethanolamine + CO2  (cytosol)
   Genes: SF4318

superpathway of phospholipid biosynthesis II (plants)
1. CDP-diacylglycerol--serine O-phosphatidyltransferase (PHOSPHASERSYN-RXN)
   a CDP-diacylglycerol + L-serine → CMP + a 3-sn-phosphatidyl-L-serine + H+  (cytosol)
   Genes: SF2647

streptomycin biosynthesis
1. phosphoglucomutase, alpha-D-glucose phosphate-specific (PHOSPHOGLUCMUT-RXN)
   α-D-glucopyranose 1-phosphate ⇌ D-glucopyranose 6-phosphate  (cytosol)
   Genes: SF0605

starch degradation V
1. phosphoglucomutase, alpha-D-glucose phosphate-specific (PHOSPHOGLUCMUT-RXN)
   α-D-glucopyranose 1-phosphate ⇌ D-glucopyranose 6-phosphate  (cytosol)
   Genes: SF0605
2. 4-α-glucosyltransferase (RXN-12193)
   a maltodextrin + D-glucopyranose ⇌ a maltodextrin + maltose  (cytosol)
   Genes: SF3439

CDP-6-deoxy-D-gulose biosynthesis
1. phosphoglucomutase, alpha-D-glucose phosphate-specific (PHOSPHOGLUCMUT-RXN)
   α-D-glucopyranose 1-phosphate ⇌ D-glucopyranose 6-phosphate  (cytosol)
   Genes: SF0605

starch degradation III
1. phosphoglucomutase, alpha-D-glucose phosphate-specific (PHOSPHOGLUCMUT-RXN)
   α-D-glucopyranose 1-phosphate ⇌ D-glucopyranose 6-phosphate  (cytosol)
   Genes: SF0605

phospholipases
1. phospholipase A1 (PHOSPHOLIPASE-A1-RXN)
   a phosphatidylcholine + H2O → a 2-acyl-sn-glycero-3-phosphocholine + a fatty acid + H+  (cytosol)
   Genes: SF3899
2. phospholipase, patatin family (PHOSPHOLIPASE-A2-RXN)
   a phosphatidylcholine + H2O → a 1-acyl-sn-glycero-3-phosphocholine + a fatty acid + H+  (cytosol)
   Genes: (SF1234) or (SF3899) or (SF4409)

L-phenylalanine biosynthesis III (cytosolic, plants)
1. chorismate mutase/prephenate dehydratase (PREPHENATEDEHYDRAT-RXN)
   H+ + prephenate ⇌ 3-phenyl-2-oxopropanoate + H2O + CO2  (cytosol)
   Genes: SF2659
2. aromatic-amino-acid transaminase (RXN-15200)
   L-tyrosine + 3-phenyl-2-oxopropanoate ⇌ 3-(4-hydroxyphenyl)pyruvate + L-phenylalanine  (cytosol)
   Genes: SF4151

3-dimethylallyl-4-hydroxybenzoate biosynthesis
1. chorismate mutase/prephenate dehydrogenase (PREPHENATEDEHYDROG-RXN)
   prephenate + NAD+ → 3-(4-hydroxyphenyl)pyruvate + CO2 + NADH  (cytosol)
   Genes: SF2660

L-threonine degradation I
1. propionate kinase (PROPKIN-RXN)
   propanoate + ATP ⇌ propanoyl phosphate + ADP  (cytosol)
   Genes: (SF3155) or (SF2372)
2. L-serine ammonia-lyase (RXN-15122)
   L-threonine → (2Z)-2-aminobut-2-enoate + H2O + H+  (cytosol)
   Genes: (SF3847) or (SF3157) or (SF2811)

(S)-propane-1,2-diol degradation
1. propionate kinase (PROPKIN-RXN)
   propanoate + ATP ⇌ propanoyl phosphate + ADP  (cytosol)
   Genes: (SF3155) or (SF2372)

PRPP biosynthesis
1. ribose-phosphate pyrophosphokinase (PRPPSYN-RXN)
   ATP + D-ribose 5-phosphate ⇌ H+ + AMP + 5-phospho-α-D-ribose 1-diphosphate  (cytosol)
   Genes: SF1210

4-amino-2-methyl-5-diphosphomethylpyrimidine biosynthesis
1. phosphomethylpyrimidine kinase (PYRIMSYN3-RXN)
   4-amino-2-methyl-5-(phosphooxymethyl)pyrimidine + ATP → 4-amino-2-methyl-5-(diphosphooxymethyl)pyrimidine + ADP  (cytosol)
   Genes: SF2165

hydroxymethylpyrimidine salvage
1. phosphomethylpyrimidine kinase (PYRIMSYN3-RXN)
   4-amino-2-methyl-5-(phosphooxymethyl)pyrimidine + ATP → 4-amino-2-methyl-5-(diphosphooxymethyl)pyrimidine + ADP  (cytosol)
   Genes: SF2165

L-arginine degradation VI (arginase 2 pathway)
1. pyrroline-5-carboxylate reductase (PYRROLINECARBREDUCT-RXN)
   (S)-1-pyrroline-5-carboxylate + NAD(P)H + 2 H+ → L-proline + NAD(P)+  (cytosol)
   Genes: SF0322

L-proline biosynthesis III
1. pyrroline-5-carboxylate reductase (PYRROLINECARBREDUCT-RXN)
   (S)-1-pyrroline-5-carboxylate + NAD(P)H + 2 H+ → L-proline + NAD(P)+  (cytosol)
   Genes: SF0322

pyruvate fermentation to acetate V
1. pyruvate dehydrogenase (cytochrome) (PYRUVDEH-RXN)
   pyruvate + coenzyme A + NAD+ → acetyl-CoA + CO2 + NADH  (cytosol)
   Genes: SF0826
2. succinate-CoA ligase (SUCCCOASYN-RXN)
   succinate + coenzyme A + ATP ⇌ succinyl-CoA + ADP + phosphate  (cytosol)
   Genes: (SF0569) or (SF0568)

superpathway of glycolysis, pyruvate dehydrogenase, TCA, and glyoxylate bypass
1. pyruvate dehydrogenase (cytochrome) (PYRUVDEH-RXN)
   pyruvate + coenzyme A + NAD+ → acetyl-CoA + CO2 + NADH  (cytosol)
   Genes: SF0826

reductive monocarboxylic acid cycle
1. formate acetyltransferase (PYRUVFORMLY-RXN)
   formate + acetyl-CoA ⇌ pyruvate + coenzyme A  (cytosol)
   Genes: (SF0773) or (SF3154) or (SF4028) or (SF0898)

queuosine biosynthesis II (queuine salvage)
1. queuine tRNA-ribosyltransferase (QUEUOSINE-TRNA-RIBOSYLTRANSFERASE-RXN)
   queuine + a guanine34 in tRNA → a queuosine34 in tRNA + guanine  (cytosol)
   Genes: SF0343

nicotine biosynthesis
1. quinolinate synthetase complex, A subunit (QUINOLINATE-SYNTHA-RXN)
   2-iminosuccinate + glycerone phosphate → quinolinate + 2 H2O + phosphate  (cytosol)
   Genes: SF0554
2. nicotinate-nucleotide diphosphorylase (carboxylating) (QUINOPRIBOTRANS-RXN)
   5-phospho-α-D-ribose 1-diphosphate + quinolinate + 2 H+ → CO2 + β-nicotinate D-ribonucleotide + diphosphate  (cytosol)
   Genes: SF0106

superpathway of nicotine biosynthesis
1. quinolinate synthetase complex, A subunit (QUINOLINATE-SYNTHA-RXN)
   2-iminosuccinate + glycerone phosphate → quinolinate + 2 H2O + phosphate  (cytosol)
   Genes: SF0554
2. nicotinate-nucleotide diphosphorylase (carboxylating) (QUINOPRIBOTRANS-RXN)
   5-phospho-α-D-ribose 1-diphosphate + quinolinate + 2 H+ → CO2 + β-nicotinate D-ribonucleotide + diphosphate  (cytosol)
   Genes: SF0106

L-sorbose degradation
1. L-sorbose 1-phosphate reductase (R262-RXN)
   NAD(P)H + keto-L-sorbose 1-phosphate + H+ ⇌ NAD(P)+ + D-sorbitol 6-phosphate  (cytosol)
   Genes: SF2921
2. sorbitol-6-phosphate 2-dehydrogenase (SORB6PDEHYDROG-RXN)
   D-sorbitol 6-phosphate + NAD+ ⇌ keto-D-fructose 6-phosphate + NADH + H+  (cytosol)
   Genes: SF2728

hydrogen to fumarate electron transfer
1. fumarate reductase, D subunit (R601-RXN)
   a menaquinol + fumarate ⇌ a menaquinone + succinate  (cytosol)
   Genes: (SF4312) or (SF4310) or (SF4311) or (SF4309)
2. hydrogen:menaquinone oxidoreductase (RXN0-5256)
   a menaquinone [cytosol] + 2 H+ [cytosol] + H2 [extracellular] ⇌ a menaquinol [cytosol] + 2 H+ [extracellular]
   Genes: (SF1698) or (SF3044) or (SF1064) or (SF1794) or (SF0974) or (SF3043) or (SF3041) or (SF3042) or (SF0973) or (SF0975)

NADH to fumarate electron transfer
1. fumarate reductase, D subunit (R601-RXN)
   a menaquinol + fumarate ⇌ a menaquinone + succinate  (cytosol)
   Genes: (SF4312) or (SF4310) or (SF4311) or (SF4309)

glycerol-3-phosphate to fumarate electron transfer
1. fumarate reductase, D subunit (R601-RXN)
   a menaquinol + fumarate ⇌ a menaquinone + succinate  (cytosol)
   Genes: (SF4312) or (SF4310) or (SF4311) or (SF4309)
2. glycerol-3-phosphate dehydrogenase (RXN-15740)
   a menaquinone + sn-glycerol 3-phosphate → a menaquinol + glycerone phosphate  (cytosol)
   Genes: (SF2325) or (SF3448) or (SF2324) or (SF2323)

roseoflavin biosynthesis
1. riboflavin biosynthesis protein RibF (RIBOFLAVINKIN-RXN)
   riboflavin + ATP → FMN + ADP + H+  (cytosol)
   Genes: SF0021

ribose phosphorylation
1. ribokinase (RIBOKIN-RXN)
   D-ribofuranose + ATP → D-ribofuranose 5-phosphate + ADP + H+  (cytosol)
   Genes: SF3835

L-arabinose degradation I
1. L-ribulokinase (RXN0-5116)
   L-ribulose + ATP → H+ + L-ribulose 5-phosphate + ADP  (cytosol)
   Genes: SF0058
2. L-ribulose-5-phosphate 4-epimerase (RIBULPEPIM-RXN)
   L-ribulose 5-phosphate ⇌ D-xylulose 5-phosphate  (cytosol)
   Genes: (SF4353) or (SF0056)

canavanine biosynthesis
1. argininosuccinate synthase (RXN-10)
   O-ureido-L-homoserine + L-aspartate + ATP → H+ + canavaninosuccinate + AMP + diphosphate  (cytosol)
   Genes: SF3213
2. argininosuccinate lyase (RXN-22)
   canavaninosuccinate → L-canavanine + fumarate  (cytosol)
   Genes: (SF4181) or (SF4037)

jasmonic acid biosynthesis
1. acyl-CoA thioesterase II (RXN-10708)
   (+)-7-epi-jasmonoyl-CoA + H2O → H+ + (+)-7-epi-jasmonate + coenzyme A  (cytosol)
   Genes: (SF0397) or (SF1256)

L-phenylalanine degradation IV (mammalian, via side chain)
1. aromatic-amino-acid transaminase (RXN-10814)
   L-phenylalanine + 2-oxoglutarate ⇌ 3-phenyl-2-oxopropanoate + L-glutamate  (cytosol)
   Genes: (SF4151) or (SF0925)

L-phenylalanine degradation III
1. aromatic-amino-acid transaminase (RXN-10814)
   L-phenylalanine + 2-oxoglutarate ⇌ 3-phenyl-2-oxopropanoate + L-glutamate  (cytosol)
   Genes: (SF4151) or (SF0925)

L-phenylalanine degradation II (anaerobic)
1. aromatic-amino-acid transaminase (RXN-10814)
   L-phenylalanine + 2-oxoglutarate ⇌ 3-phenyl-2-oxopropanoate + L-glutamate  (cytosol)
   Genes: (SF4151) or (SF0925)

L-phenylalanine degradation VI (Stickland reaction)
1. aromatic-amino-acid transaminase (RXN-10814)
   L-phenylalanine + 2-oxoglutarate ⇌ 3-phenyl-2-oxopropanoate + L-glutamate  (cytosol)
   Genes: (SF4151) or (SF0925)

D-myo-inositol (1,4,5)-trisphosphate degradation
1. inositol-1-monophosphatase (RXN-10952)
   1D-myo-inositol 4-monophosphate + H2O → myo-inositol + phosphate  (cytosol)
   Genes: SF2580

8-oxo-(d)GTP detoxification I
1. 7,8-dihydro-8-oxoguanine-triphosphatase (RXN-11396)
   8-oxo-dGTP + H2O → H+ + 8-oxo-dGMP + diphosphate  (cytosol)
   Genes: SF0096

8-amino-7-oxononanoate biosynthesis I
1. 8-amino-7-oxononanoate synthase (RXN-11484)
   a pimeloyl-[acp] + L-alanine + H+ → (8S)-8-amino-7-oxononanoate + CO2 + a soluble [acyl-carrier protein]  (cytosol)
   Genes: SF0726

8-amino-7-oxononanoate biosynthesis IV
1. 8-amino-7-oxononanoate synthase (RXN-11484)
   a pimeloyl-[acp] + L-alanine + H+ → (8S)-8-amino-7-oxononanoate + CO2 + a soluble [acyl-carrier protein]  (cytosol)
   Genes: SF0726

8-amino-7-oxononanoate biosynthesis II
1. 8-amino-7-oxononanoate synthase (RXN-11484)
   a pimeloyl-[acp] + L-alanine + H+ → (8S)-8-amino-7-oxononanoate + CO2 + a soluble [acyl-carrier protein]  (cytosol)
   Genes: SF0726

(R)-cysteate degradation
1. aspartate transaminase (RXN-11737)
   L-cysteate + 2-oxoglutarate ⇌ 3-sulfopyruvate + L-glutamate  (cytosol)
   Genes: SF0925

coenzyme M biosynthesis II
1. aspartate transaminase (RXN-11737)
   L-cysteate + 2-oxoglutarate ⇌ 3-sulfopyruvate + L-glutamate  (cytosol)
   Genes: SF0925

sulfolactate degradation III
1. aspartate transaminase (RXN-11737)
   L-cysteate + 2-oxoglutarate ⇌ 3-sulfopyruvate + L-glutamate  (cytosol)
   Genes: SF0925

cinnamate and 3-hydroxycinnamate degradation to 2-hydroxypentadienoate
1. 3-phenylpropionate dioxygenase (RXN-12072)
   cinnamate + NADH + dioxygen + H+ → (2E)-3-(5,6-dihydroxycyclohexa-1,3-dien-1-yl)prop-2-enoate + NAD+  (cytosol)
   Genes: (SF2585) or (SF2586) or (SF2587)
2. 2,3-dihydroxy-2,3-dihydrophenylpropionate dehydrogenase (RXN-12071)
   (2E)-3-(5,6-dihydroxycyclohexa-1,3-dien-1-yl)prop-2-enoate + NAD+ → 2,3-dihydroxy-trans-cinnamate + NADH + H+  (cytosol)
   Genes: SF2588

hydrogen production V
1. hydrogenase (RXN-12275)
   a reduced hydrogenase 3 + H+ → H2 + an oxidized hydrogenase 3  (cytosol)
   Genes: (SF2740) or (SF2738) or (SF2741) or (SF2739)

tRNA methylation (yeast)
1. tRNA guanosine-2'-O-methyltransferase (RXN-12374)
   S-adenosyl-L-methionine + a guanine10 in tRNA → an N2-methylguanine10 in tRNA + S-adenosyl-L-homocysteine + H+  (cytosol)
   Genes: SF3691

starch degradation II
1. 4-alpha-glucanotransferase (RXN-12391)
   a glucan + maltotriose ⇌ a glucan + D-glucopyranose  (cytosol)
   Genes: SF3439

two-component alkanesulfonate monooxygenase
1. flavin reductase domain protein (RXN-12444)
   FMN + NADPH + 2 H+ → FMNH2 + NADP+  (cytosol)
   Genes: (SF3747) or (SF0936) or (SF1010)
2. alkanesulfonate monooxygenase, FMNH(2)-dependent (RXN0-280)
   an alkylsulfonate + FMNH2 + dioxygen → an aldehyde + sulfite + H2O + FMN + 2 H+  (cytosol)
   Genes: SF0934

molybdopterin biosynthesis
1. molybdopterin synthase sulfurylase MoeB (RXN-12473)
   a carboxy-adenylated + an [L-cysteine desulfurase]-S-sulfanyl-L-cysteine + a reduced unknown two electron carrier → a thiocarboxylated + an [L-cysteine desulfurase]-L-cysteine + AMP + an oxidized unknown electron carrier + H+  (cytosol)
   Genes: SF0776
2. cysteine desulfurase, catalytic subunit CsdA (RXN0-308)
   L-cysteine + an [L-cysteine desulfurase]-L-cysteine → L-alanine + an [L-cysteine desulfurase]-S-sulfanyl-L-cysteine  (cytosol)
   Genes: (SF2824) or (SF2577)

thiamine diphosphate biosynthesis III (Staphylococcus)
1. thiamine-phosphate pyrophosphorylase (RXN-12610)
   2-(2-carboxy-4-methylthiazol-5-yl)ethyl phosphate + 4-amino-2-methyl-5-(diphosphooxymethyl)pyrimidine + 2 H+ → thiamine phosphate + CO2 + diphosphate  (cytosol)
   Genes: SF4065

thiamine diphosphate biosynthesis II (Bacillus)
1. thiamine-phosphate pyrophosphorylase (RXN-12610)
   2-(2-carboxy-4-methylthiazol-5-yl)ethyl phosphate + 4-amino-2-methyl-5-(diphosphooxymethyl)pyrimidine + 2 H+ → thiamine phosphate + CO2 + diphosphate  (cytosol)
   Genes: SF4065
2. thiamine-monophosphate kinase (THI-P-KIN-RXN)
   thiamine phosphate + ATP → thiamine diphosphate + ADP  (cytosol)
   Genes: SF0354

thiamine diphosphate biosynthesis I (E. coli)
1. thiamin phosphate synthase (RXN-12611)
   2-[(2R,5Z)-2-carboxy-4-methylthiazol-5(2H)-ylidene]ethyl phosphate + 4-amino-2-methyl-5-(diphosphooxymethyl)pyrimidine + 2 H+ → thiamine phosphate + CO2 + diphosphate  (cytosol)
   Genes: SF4065
2. thiamine-monophosphate kinase (THI-P-KIN-RXN)
   thiamine phosphate + ATP → thiamine diphosphate + ADP  (cytosol)
   Genes: SF0354

chitin degradation III (Serratia)
1. N,N'-diacetylchitobiose β-N-acetylglucosaminidase (RXN-12625)
   N,N'-diacetylchitobiose + H2O → 2 N-Acetyl-D-glucosamine  (cytosol)
   Genes: SF1111

chitin degradation II (Vibrio)
1. chitotriose β-N-acetylglucosaminidase (RXN-12626)
   N,N',N''-triacetylchitotriose + H2O → N,N'-diacetylchitobiose + N-Acetyl-D-glucosamine  (cytosol)
   Genes: SF1111
2. N,N'-diacetylchitobiose β-N-acetylglucosaminidase (RXN-12625)
   N,N'-diacetylchitobiose + H2O → 2 N-Acetyl-D-glucosamine  (cytosol)
   Genes: SF1111

selenate reduction
1. sulfate adenylyltransferase (RXN-12720)
   selenate + ATP + H+ → adenosine 5'-phosphoselenate + diphosphate  (cytosol)
   Genes: (SF2775) or (SF2774)

lipoate biosynthesis and incorporation III (Bacillus)
1. octanoyl:GcvH transferase (RXN-13037)
   an octanoyl-[acp] + [glycine cleavage system lipoyl-carrier protein]-L-lysine → a [glycine-cleavage complex H protein] N6-octanoyl-L-lysine + a soluble [acyl-carrier protein] + H+  (cytosol)
   Genes: SF0651
2. lipoic acid synthetase (RXN0-949)
   a [lipoyl-carrier protein] N6-octanoyl-L-lysine + 2 a reduced ferredoxin [iron-sulfur] cluster + 2 S-adenosyl-L-methionine + an [Fe-S] cluster scaffold protein carrying a [4Fe-4S]+2 cluster + 6 H+ → a [lipoyl-carrier protein]-N6-[(R)-dihydrolipoyl]-L-lysine + 2 5'-deoxyadenosine + 2 L-methionine + an [Fe-S] cluster scaffold protein + 2 S2- + 4 Fe2+ + 2 an oxidized ferredoxin [iron-sulfur] cluster  (cytosol)
   Genes: SF0653

lipoate biosynthesis and incorporation (yeast)
1. octanoyl:GcvH transferase (RXN-13037)
   an octanoyl-[acp] + [glycine cleavage system lipoyl-carrier protein]-L-lysine → a [glycine-cleavage complex H protein] N6-octanoyl-L-lysine + a soluble [acyl-carrier protein] + H+  (cytosol)
   Genes: SF0651

UDP-N-acetyl-alpha-D-fucosamine biosynthesis
1. putative polysaccharide biosynthesis protein (RXN-13252)
   UDP-N-acetyl-α-D-glucosamine → UDP-2-acetamido-2,6-dideoxy-α-D-xylo-hex-4-ulose + H2O  (cytosol)
   Genes: (SF2109) or (SF3866) or (SF3030)

UDP-N-acetyl-alpha-D-quinovosamine biosynthesis
1. putative polysaccharide biosynthesis protein (RXN-13252)
   UDP-N-acetyl-α-D-glucosamine → UDP-2-acetamido-2,6-dideoxy-α-D-xylo-hex-4-ulose + H2O  (cytosol)
   Genes: (SF2109) or (SF3866) or (SF3030)

2-acetamido-4-amino-2,4,6-trideoxy-alpha-D-galactosyl-diphospho-ditrans,octacis-undecaprenol biosynthesis
1. putative polysaccharide biosynthesis protein (RXN-13252)
   UDP-N-acetyl-α-D-glucosamine → UDP-2-acetamido-2,6-dideoxy-α-D-xylo-hex-4-ulose + H2O  (cytosol)
   Genes: (SF2109) or (SF3866) or (SF3030)

UDP-N,N'-diacetylbacillosamine biosynthesis
1. putative polysaccharide biosynthesis protein (RXN-13252)
   UDP-N-acetyl-α-D-glucosamine → UDP-2-acetamido-2,6-dideoxy-α-D-xylo-hex-4-ulose + H2O  (cytosol)
   Genes: (SF2109) or (SF3866) or (SF3030)

UDP-yelosamine biosynthesis
1. putative polysaccharide biosynthesis protein (RXN-13252)
   UDP-N-acetyl-α-D-glucosamine → UDP-2-acetamido-2,6-dideoxy-α-D-xylo-hex-4-ulose + H2O  (cytosol)
   Genes: (SF2109) or (SF3866) or (SF3030)

heptadecane biosynthesis
1. 2-acyl-glycerophospho-ethanolamine acyltransferase/acyl-acyl-carrier protein synthetase (RXN-13268)
   stearate + a soluble [acyl-carrier protein] + ATP → a stearoyl-[acp] + AMP + diphosphate  (cytosol)
   Genes: SF2846

diacylglycerol and triacylglycerol biosynthesis
1. glycerol-3-phosphate acyltransferase (RXN-1381)
   an acyl-CoA + sn-glycerol 3-phosphate → a 1-acyl-sn-glycerol 3-phosphate + coenzyme A  (cytosol)
   Genes: SF4164
2. 1-acyl-sn-glycerol-3-phosphate acyltransferase (RXN-1623)
   an acyl-CoA + a 1-acyl-sn-glycerol 3-phosphate → a 1,2-diacyl-sn-glycerol 3-phosphate + coenzyme A  (cytosol)
   Genes: SF3062

tunicamycin biosynthesis
1. UDP-sugar hydrolase/5'-nucleotidase (RXN-14025)
   UMP + H2O → uridine + phosphate  (cytosol)
   Genes: (SF2767) or (SF0425) or (SF4405) or (SF2367)

phospholipid remodeling (phosphatidylethanolamine, yeast)
1. glycerophosphorylethanolamine phosphodiesterase (RXN-14160)
   sn-glycero-3-phosphoethanolamine + H2O → sn-glycerol 3-phosphate + ethanolamine + H+  (cytosol)
   Genes: (SF2321) or (SF3466)

allantoin degradation IV (anaerobic)
1. carbamate kinase (RXN-14196)
   carbamate + ATP ⇌ carbamoyl phosphate + ADP  (cytosol)
   Genes: (SF0029) or (SF0030) or (SF0452)

ubiquinol-6 biosynthesis from 4-aminobenzoate (yeast)
1. 4-hydroxybenzoate polyprenyl transferase (RXN-14291)
   all-trans-hexaprenyl diphosphate + 4-aminobenzoate → 3-all trans-hexaprenyl-4-aminobenzoate + diphosphate  (cytosol)
   Genes: SF4165
2. 3-demethylubiquinol-6 3-O-methyltransferase (RXN3O-102)
   S-adenosyl-L-methionine + 3-demethylubiquinol-6 → H+ + ubiquinol-6 + S-adenosyl-L-homocysteine  (cytosol)
   Genes: SF2312

[2Fe-2S] iron-sulfur cluster biosynthesis
1. cysteine desulfurase, catalytic subunit CsdA (RXN-14385)
   L-cysteine + a [cysteine desulfurase]-S-sulfanyl-[disordered-form scaffold protein] complex → L-alanine + an S-sulfanyl-[cysteine desulfurase]-S-sulfanyl-[disordered-form scaffold protein] complex  (cytosol)
   Genes: (SF2824) or (SF2577)
2. cysteine desulfurase, catalytic subunit CsdA (RXN-15881)
   L-cysteine + an [L-cysteine desulfurase] → L-alanine + an S-sulfanyl-[L-cysteine desulfurase]  (cytosol)
   Genes: (SF2824) or (SF2577)

hypoglycin biosynthesis
1. L-serine ammonia-lyase (RXN-15122)
   L-threonine → (2Z)-2-aminobut-2-enoate + H2O + H+  (cytosol)
   Genes: (SF3847) or (SF3157) or (SF2811)
2. gamma-glutamyltransferase (RXN-9157)
   glutathione + hypoglycin A → hypoglycin B + L-cysteinylglycine  (cytosol)
   Genes: SF3464

L-serine degradation
1. L-serine ammonia-lyase (RXN-15125)
   L-serine → H2O + 2-aminoprop-2-enoate  (cytosol)
   Genes: (SF3152) or (SF2811) or (SF1414)

luteolin triglucuronide degradation
1. luteolin triglucoronide β-glucuronidase (RXN-15289)
   luteolin 7-O-[β-D-glucosyluronate-(1,2)-β-D-glucosiduronate]-4'-O-β-D-glucosiduronate + H2O → luteolin 7-O-β-D-diglucuronide + β-D-glucuronate  (cytosol)
   Genes: SF1640
2. luteolin monoglucuronide β-glucuronidase (RXN-15291)
   luteolin 7-O-β-D-glucuronide + H2O → luteolin + β-D-glucuronate + H+  (cytosol)
   Genes: SF1640

Rapoport-Luebering glycolytic shunt
1. 2,3-bisphosphoglycerate-dependent phosphoglycerate mutase (RXN-15511)
   a [protein]-L-histidine + 2,3-diphospho-D-glycerate ⇌ a [protein]-Nπ-phospho-L-histidine + 3-phospho-D-glycerate  (cytosol)
   Genes: (SF3651) or (SF0549)

L-tryptophan degradation II (via pyruvate)
1. tryptophanase (RXN-15578)
   L-tryptophan ⇌ indole + 2-aminoprop-2-enoate  (cytosol)
   Genes: SF3754

D-serine degradation
1. D-serine ammonia-lyase (RXN-15581)
   D-serine → 2-aminoprop-2-enoate + H2O  (cytosol)
   Genes: SF2433

glycerol-3-phosphate to hydrogen peroxide electron transport
1. glycerol-3-phosphate dehydrogenase (RXN-15740)
   a menaquinone + sn-glycerol 3-phosphate → a menaquinol + glycerone phosphate  (cytosol)
   Genes: (SF2325) or (SF3448) or (SF2324) or (SF2323)

nitrate reduction IX (dissimilatory)
1. glycerol-3-phosphate dehydrogenase (RXN-15740)
   a menaquinone + sn-glycerol 3-phosphate → a menaquinol + glycerone phosphate  (cytosol)
   Genes: (SF2325) or (SF3448) or (SF2324) or (SF2323)
2. respiratory nitrate reductase (RXN0-3501)
   nitrate [cytosol] + 2 H+ [cytosol] + a menaquinol [cytosol] → nitrite [cytosol] + H2O [cytosol] + a menaquinone [cytosol] + 2 H+ [extracellular]
   Genes: (SF1227) or (SF2290) or (SF1228) or (SF1230)

D-arginine degradation
1. D-amino acid dehydrogenase, small subunit (RXN-15849)
   D-arginine + an oxidized unknown electron carrier → iminoarginine + a reduced unknown two electron carrier  (cytosol)
   Genes: SF1178

starch degradation I
1. maltodextrin glucosidase (RXN-15910)
   maltose + H2O → 2 D-glucopyranose  (cytosol)
   Genes: SF0340

L-cysteine biosynthesis II (tRNA-dependent)
1. peptidyl-tRNA hydrolase domain protein (RXN-16637)
   an L-cysteinyl-[tRNACys] + H2O → L-cysteine + H+ + a tRNACys  (cytosol)
   Genes: (SF0284) or (SF1207) or (SF0182)

triclosan resistance
1. enoyl-(acyl-carrier-protein) reductase (NADH) (RXN-17126)
   a trans-2-enoyl-[acyl-carrier protein] + NADH + H+ → a 2,3,4-saturated fatty acyl-[acp] + NAD+  (cytosol)
   Genes: SF1293

echinomycin and triostin A biosynthesis
1. putative acyl carrier protein (RXN-17155)
   quinoxaline-2-carboxyl adenylate + an aryl-carrier protein → H+ + a quinoxaline-2-carboxyl-[aryl-carrier protein] + AMP  (cytosol)
   Genes: (SF1098) or (SF3023)

Arg/N-end rule pathway (eukaryotic)
1. methionine aminopeptidase, type I (RXN-17874)
   an N-terminal-L-methionyl-L-cysteinyl-[protein] + H2O → an N-terminal L-cysteinyl-[protein] + L-methionine  (cytosol)
   Genes: SF0158

dimethyl sulfide degradation II (oxidation)
1. alkanesulfonate monooxygenase, FMNH(2)-dependent (RXN-18086)
   methanesulfonate + dioxygen + FMNH2 → formaldehyde + sulfite + H2O + FMN + 2 H+  (cytosol)
   Genes: SF0934

firefly bioluminescence
1. acyl-CoA thioesterase II (RXN-18840)
   D-firefly luciferyl-CoA + H2O → D-firefly luciferin + coenzyme A + H+  (cytosol)
   Genes: (SF0397) or (SF1256)

sulfide oxidation IV (metazoa)
1. phage shock protein E (RXN-19040)
   S-sulfanylglutathione + sulfite + H+ → glutathione + thiosulfate  (cytosol)
   Genes: (SF1062) or (SF3447) or (SF3650) or (SF1313)

petrobactin biosynthesis
1. holo-(acyl-carrier-protein) synthase (RXN-19493)
   an apo-[aryl-carrier protein] + coenzyme A → adenosine 3',5'-bisphosphate + a holo-[aryl-carrier protein] + H+  (cytosol)
   Genes: SF2625

cyanuric acid degradation II
1. allophanate hydrolase (RXN-20065)
   urea-1-carboxylate + H2O → 2 carbamate + H+  (cytosol)
   Genes: SF0586

urea degradation I
1. allophanate hydrolase (RXN-20065)
   urea-1-carboxylate + H2O → 2 carbamate + H+  (cytosol)
   Genes: SF0586

cyanuric acid degradation I
1. allophanate hydrolase (RXN-20065)
   urea-1-carboxylate + H2O → 2 carbamate + H+  (cytosol)
   Genes: SF0586

sphingolipid biosynthesis (yeast)
1. putative serine palmitoyltransferase (RXN-20396)
   stearoyl-CoA + L-serine + H+ → 3-dehydroicosasphinganine + CO2 + coenzyme A  (cytosol)
   Genes: SF3025
2. putative serine palmitoyltransferase (SERINE-C-PALMITOYLTRANSFERASE-RXN)
   palmitoyl-CoA + H+ + L-serine → 3-dehydrosphinganine + CO2 + coenzyme A  (cytosol)
   Genes: SF3025

ophthalmate biosynthesis
1. glutamate--cysteine ligase (RXN-20400)
   L-glutamate + (S)-2-aminobutanoate + ATP → γ-L-glutamyl-(S)-2-aminobutanoate + ADP + phosphate + H+  (cytosol)
   Genes: SF2715
2. glutathione synthase (RXN-20401)
   glycine + γ-L-glutamyl-(S)-2-aminobutanoate + ATP → ophthalmate + ADP + phosphate + H+  (cytosol)
   Genes: SF2938

bryostatin biosynthesis
1. malonyl CoA-acyl carrier protein transacylase (RXN-20481)
   malonyl-CoA + a holo [BryU acyl-carrier protein] → coenzyme A + a malonyl-[BryU acyl-carrier protein]  (cytosol)
   Genes: SF1096
2. malonyl CoA-acyl carrier protein transacylase (RXN-20482)
   malonyl-CoA + a holo [BryP acyl-carrier protein] → coenzyme A + a malonyl-[BryP acyl-carrier protein]  (cytosol)
   Genes: SF1096

pederin biosynthesis
1. malonyl CoA-acyl carrier protein transacylase (RXN-20490)
   malonyl-CoA + a holo [PedD acyl-carrier protein] → coenzyme A + a malonyl-[PedD acyl-carrier protein]  (cytosol)
   Genes: SF1096
2. malonyl CoA-acyl carrier protein transacylase (RXN-20498)
   malonyl-CoA + a holo [PedN acyl-carrier protein] → coenzyme A + a malonyl[PedN acyl-carrier protein]  (cytosol)
   Genes: SF1096

anandamide biosynthesis I
1. glycerophosphoryl diester phosphodiesterase (RXN-20556)
   sn-glycero-3-phospho-N-(arachidonoyl)ethanolamine + H2O → anandamide + sn-glycerol 3-phosphate + H+  (cytosol)
   Genes: (SF2321) or (SF3466)